AGORA2 Escherichia coli KTE235: Unassigned
Organism: Escherichia coli KTE235
5 reactions and 8 genes.

1. Propanoate:CoA ligase (AMP-forming) irreversible (r0318i)
   ATP + H+ + Propionate => Propinol adenylate + Diphosphate  (cytosol)
   Genes: A195_RS04710 or WP_000078200.1

2. Propinol Adenylate:Coa Ligase (AMP-Forming) Ec:6.2.1.17 Ec:6.2.1.1 (r0220)
   Propinol adenylate + CoA <=> AMP + H+ + Propanoyl-CoA  (cytosol)
   Genes: A195_RS04710 or WP_000078200.1
   MetaNetX MNXR5630

3. ATP:(R)-Glycerate 3-Phosphotransferase Ec:2.7.1.31 (r0339)
   ATP + D-glycerate => 3-Phospho-D-glycerate + ADP + H+  (cytosol)
   Genes: (WP_001309311.1 or A195_RS00250) or (WP_001302086.1 or A195_RS17875 or A195_RS13920)
   MetaNetX MNXR2756

4. Isocitrate:NADP+ Oxidoreductase (Decarboxylating) Ec:1.1.1.42 (r0422)
   Isocitrate + NADP+ <=> oxalatosuccinate(3-) + H+ + NADPH  (cytosol)
   Genes: A195_RS20460
   KEGG R01899; MetaNetX MNXR105340

5. Oxalosuccinate:NADP+ Oxidoreductase (Decarboxylating) Ec:1.1.1.42 (r0082)
   oxalatosuccinate(3-) + H+ => 2-Oxoglutarate + CO2  (cytosol)
   Genes: A195_RS20460
   KEGG R00268; MetaNetX MNXR105305

Genes: A195_RS20460, A195_RS04710, WP_000078200.1, WP_001309311.1, A195_RS00250, WP_001302086.1, A195_RS17875, A195_RS13920